A KEGG organism pathway
Organism: Rhodococcus erythropolis PR4 (Prokaryotes > Bacteria > Actinomycetota > Rhodococcus)
Derived from the reference map by orthology, which does not show that the pathway is active here.

## Reaction sequence 1
Step 1: 5-Phospho-alpha-D-ribose 1-diphosphate <=> 1-(5-Phospho-D-ribosyl)-ATP. 1-(5-Phospho-D-ribosyl)-ATP + Diphosphate <=> ATP + 5-Phospho-alpha-D-ribose 1-diphosphate (R01071, EC 2.4.2.17). Catalysed by ATP phosphoribosyltransferase: hisG (RER_31840).
Step 2: 1-(5-Phospho-D-ribosyl)-ATP => Phosphoribosyl-AMP. 1-(5-Phospho-D-ribosyl)-ATP + H2O <=> Phosphoribosyl-AMP + Diphosphate (R04035, EC 3.6.1.31). Catalysed by phosphoribosyl-ATP pyrophosphohydrolase: hisE (RER_31850).
Step 3: Phosphoribosyl-AMP => 5-(5-Phospho-D-ribosylaminoformimino)-1-(5-phosphoribosyl)-imidazole-4-carboxamide. Phosphoribosyl-AMP + H2O <=> 5-(5-Phospho-D-ribosylaminoformimino)-1-(5-phosphoribosyl)-imidazole-4-carboxamide (R04037, EC 3.5.4.19). Catalysed by phosphoribosyl-AMP cyclohydrolase: hisI (RER_34390).
Step 4: 5-(5-Phospho-D-ribosylaminoformimino)-1-(5-phosphoribosyl)-imidazole-4-carboxamide <=> N-(5'-Phospho-D-1'-ribulosylformimino)-5-amino-1-(5''-phospho-D-ribosyl)-4-imidazolecarboxamide (R04640, EC 5.3.1.16). Catalysed by phosphoribosyl isomerase A: hisA (RER_34450).
Step 5: N-(5'-Phospho-D-1'-ribulosylformimino)-5-amino-1-(5''-phospho-D-ribosyl)-4-imidazolecarboxamide => D-erythro-1-(Imidazol-4-yl)glycerol 3-phosphate. N-(5'-Phospho-D-1'-ribulosylformimino)-5-amino-1-(5''-phospho-D-ribosyl)-4-imidazolecarboxamide + L-Glutamine <=> D-erythro-1-(Imidazol-4-yl)glycerol 3-phosphate + 1-(5'-Phosphoribosyl)-5-amino-4-imidazolecarboxamide + L-Glutamate (R04558, EC 4.3.2.10). Catalysed by imidazole glycerol-phosphate synthase subunit HisF: hisF (RER_34430); imidazole glycerol-phosphate synthase subunit HisH: hisH (RER_34470).
Step 6: D-erythro-1-(Imidazol-4-yl)glycerol 3-phosphate => 3-(Imidazol-4-yl)-2-oxopropyl phosphate. D-erythro-1-(Imidazol-4-yl)glycerol 3-phosphate <=> 3-(Imidazol-4-yl)-2-oxopropyl phosphate + H2O (R03457, EC 4.2.1.19). Catalysed by imidazoleglycerol-phosphate dehydratase: hisB (RER_34500).
Step 7: 3-(Imidazol-4-yl)-2-oxopropyl phosphate <=> L-Histidinol phosphate. L-Histidinol phosphate + 2-Oxoglutarate <=> 3-(Imidazol-4-yl)-2-oxopropyl phosphate + L-Glutamate (R03243, EC 2.6.1.9). Catalysed by histidinol-phosphate aminotransferase: aroT (RER_03130), hisC (RER_34510), RER_36610, RER_51310.
Step 8: L-Histidinol phosphate => L-Histidinol. L-Histidinol phosphate + H2O <=> L-Histidinol + Orthophosphate (R03013, EC 3.1.3.15). Catalysed by histidinol-phosphatase: hisN (RER_23050).
Step 9: L-Histidinol => L-Histidinal. L-Histidinol + NAD+ <=> L-Histidinal + NADH + H+ (R03012, EC 1.1.1.23). Catalysed by histidinol dehydrogenase: hisD (RER_34520).
Step 10: L-Histidinal => L-Histidine. L-Histidinal + H2O + NAD+ <=> L-Histidine + NADH + H+ (R01163, EC 1.1.1.23). Catalysed by histidinol dehydrogenase: hisD.

## Reaction sequence 2 (genes listed for only part of it)
Step 1: L-Histidine => Urocanate. L-Histidine <=> Urocanate + Ammonia (R01168, EC 4.3.1.3). Catalysed by histidine ammonia-lyase: hutH (RER_51300).
Step 2: Urocanate => 4-Imidazolone-5-propanoate. 4-Imidazolone-5-propanoate <=> Urocanate + H2O (R02914, EC 4.2.1.49). Catalysed by urocanate hydratase: hutU (RER_51340).
Step 3: 4-Imidazolone-5-propanoate => N-Formimino-L-glutamate. 4-Imidazolone-5-propanoate + H2O <=> N-Formimino-L-glutamate (R02288, EC 3.5.2.7). Catalysed by imidazolonepropionase: hutI (RER_51350).
Step 4: N-Formimino-L-glutamate => N-Formyl-L-glutamate. Reaction R02286. No gene is listed for this step.
Step 5: N-Formyl-L-glutamate => L-Glutamate. Reaction R00525. No gene is listed for this step.
Alternative to steps 4-5: N-Formimino-L-glutamate => L-Glutamate. N-Formimino-L-glutamate + H2O <=> L-Glutamate + Formamide (R02285, EC 3.5.3.8). Catalysed by formiminoglutamase: hutG (RER_51360).

## Reaction sequence 3 (genes listed for only part of it)
Step 1: L-Glutamate + L-Cysteine => gamma-L-Glutamyl-L-cysteine. ATP + L-Glutamate + L-Cysteine <=> ADP + Orthophosphate + gamma-L-Glutamyl-L-cysteine (R00894, EC 6.3.2.2). Catalysed by glutamate---cysteine ligase: gshA (RER_43200).
Step 2: New starting compound: L-Histidine => Hercynine. L-Histidine + 3 S-Adenosyl-L-methionine + H+ <=> Hercynine + 3 S-Adenosyl-L-homocysteine (R01169, EC 2.1.1.44). Catalysed by L-histidine Nalpha-methyltransferase: RER_43170.
Step 3: gamma-L-Glutamyl-L-cysteine + Hercynine => gamma-L-Glutamyl-S-(hercyn-2-yl)-L-cysteine S-oxide. Hercynine + gamma-L-Glutamyl-L-cysteine + Oxygen <=> gamma-L-Glutamyl-S-(hercyn-2-yl)-L-cysteine S-oxide + H2O (R11013, EC 1.14.99.50). Catalysed by gamma-glutamyl hercynylcysteine S-oxide synthase: RER_43190.
Step 4: gamma-L-Glutamyl-S-(hercyn-2-yl)-L-cysteine S-oxide => S-(Hercyn-2-yl)-L-cysteine S-oxide. gamma-L-Glutamyl-S-(hercyn-2-yl)-L-cysteine S-oxide + H2O <=> S-(Hercyn-2-yl)-L-cysteine S-oxide + L-Glutamate (R11021, EC 3.5.1.118). Catalysed by gamma-glutamyl hercynylcysteine S-oxide hydrolase: RER_43180.
Step 5: S-(Hercyn-2-yl)-L-cysteine S-oxide => Ergothioneine. Reaction R11023. No gene is listed for this step.

## Further reactions
Imidazole-4-acetaldehyde => Imidazole-4-acetate. Imidazole-4-acetaldehyde + NAD+ + H2O <=> Imidazole-4-acetate + NADH + H+ (R04065, EC 1.2.1.3). Catalysed by aldehyde dehydrogenase (NAD+): RER_05180, RER_07880, RER_08320, RER_08350, RER_11020, RER_33820, RER_49300, RER_57290, RER_pREL1-02580.
N-Methylhistamine => Methylimidazole acetaldehyde. N-Methylhistamine + H2O + Oxygen <=> Methylimidazole acetaldehyde + Ammonia + Hydrogen peroxide (R04674, EC 1.4.3.4). Catalysed by monoamine oxidase: lao (RER_12600).

## Compounds on the reference map, across all species
L-Glutamate; 2-Oxoglutarate; L-Aspartate; 5-Phospho-alpha-D-ribose 1-diphosphate; L-Histidine; Carnosine; Histamine; N-Formimino-L-glutamate; Urocanate; L-Histidinol; N-Formyl-L-aspartate; N-Formyl-L-glutamate; L-Histidinol phosphate; N(pi)-Methyl-L-histidine; beta-Alanyl-N(pi)-methyl-L-histidine; 3-(Imidazol-4-yl)-2-oxopropyl phosphate; L-Histidinal; 1-(5-Phospho-D-ribosyl)-ATP; Phosphoribosyl-AMP; Imidazole-4-acetate; Imidazol-5-yl-pyruvate; N-Formimino-L-aspartate; 4-Imidazolone-5-propanoate; 1-(5-Phosphoribosyl)imidazole-4-acetate; D-erythro-1-(Imidazol-4-yl)glycerol 3-phosphate; 1-(5'-Phosphoribosyl)-5-amino-4-imidazolecarboxamide; 5-(5-Phospho-D-ribosylaminoformimino)-1-(5-phosphoribosyl)-imidazole-4-carboxamide; N-(5'-Phospho-D-1'-ribulosylformimino)-5-amino-1-(5''-phospho-D-ribosyl)-4-imidazolecarboxamide; N-Methylhistamine; Imidazole-4-acetaldehyde; (1-Ribosylimidazole)-4-acetate; 4-Imidazolone-5-acetate; 4-(beta-Acetylaminoethyl)imidazole; Hydantoin-5-propionate; Imidazole lactate; Ergothioneine; Thiourocanic acid; 4-Oxoglutaramate; Hercynine; Methylimidazole acetaldehyde; Methylimidazoleacetic acid; N-Carbamyl-L-glutamate; Isoglutamine; Formylisoglutamine; Dihydrourocanate; S-(Hercyn-2-yl)-L-cysteine S-oxide; gamma-L-Glutamyl-S-(hercyn-2-yl)-L-cysteine S-oxide

This pathway is Histidine metabolism - Rhodococcus erythropolis PR4.
KEGG pathway rer00340
Class: Metabolism > Amino acid metabolism

## Modules complete in this genome
Histidine biosynthesis, PRPP => histidine (M00026)
Histidine degradation, histidine => N-formiminoglutamate => glutamate (M00045)

## Related pathways
Pentose phosphate pathway; Purine metabolism; Alanine, aspartate and glutamate metabolism
